One subsystem of META-1 (Salb-GEM), a genome-scale metabolic model of Streptomyces albus J1074: 3 reactions and 6 genes.

1. alcohol dehydrogenase;ethanol dehydrogenase;NAD-dependent alcohol dehydrogenase;ethanol:NAD+ oxidoreductase, EC 1.1.1.1
   ethanol + NAD+ <-> acetaldehyde + NADH + H+  (system)
   Genes: AGI90566.1 or AGI91435.1 or AGI91904.1 or AGI92010.1

2. acetate kinase, EC 2.7.2.1
   acetate + ATP <-> acetyl phosphate + ADP  (system)
   Genes: AGI87798.1

3. phosphate acetyltransferase;phosphotransacetylase, EC 2.3.1.8
   acetyl-CoA + phosphate <-> acetyl phosphate + CoA  (system)
   Genes: AGI87797.1

Genes: AGI90566.1, AGI91435.1, AGI91904.1, AGI92010.1, AGI87798.1, AGI87797.1

Subsystem: acetylene degradation